Organism: Saccharomyces cerevisiae S288C
Source: YMDB

Reactions of these enzymes among the pathway's metabolites:
1. PA(14:1(11Z)/15:1(9Z)) + Hydrogen Ion + Cytidine triphosphate => Pyrophosphate + CDP-DG(14:1(11Z)/15:1(9Z)); enzyme: Phosphatidate cytidylyltransferase (CDS1), Phosphatidate cytidylyltransferase, mitochondrial (TAM41)
2. CDP-DG(14:1(11Z)/15:1(9Z)) + Glycerol 3-phosphate => PGP(16:0/16:0) + Hydrogen Ion + Cytidine monophosphate; enzyme: CDP-diacylglycerol--glycerol-3-phosphate 3-phosphatidyltransferase (PGS1)
3. PGP(16:0/16:0) + water => phosphate + PG(16:0/16:0); enzyme: Phosphatidylglycerophosphatase GEP4, mitochondrial (GEP4)
4. PG(16:0/16:0) + CDP-DG(15:1(9Z)/26:0) => Cytidine monophosphate + Hydrogen Ion + CL(14:1(11Z)/15:1(9Z)/15:1(9Z)/26:0); enzyme: Cardiolipin synthase (CRD1)
5. CL(14:1(11Z)/15:1(9Z)/15:1(9Z)/26:0) => 1-MLCL(0:0/16:0/16:0/16:0); enzyme: Cld1p (N1P9W4)
6. 2-MLCL(16:0/16:0/16:0/0:0) => CL(14:1(11Z)/15:1(9Z)/15:1(9Z)/26:0); enzyme: Taz1p (N1NWI7)

Proteins:
Probable 1-acyl-sn-glycerol-3-phosphate acyltransferase (SLC1, YDL052C, P33333); Glycerol-3-phosphate O-acyltransferase 1 (GPT1, YBL011W, P32784); Glycerol-3-phosphate O-acyltransferase 2 (GPT2, YKR067W, P36148); Lysophospholipid acyltransferase (ALE1, YOR175C, Q08548); CDP-diacylglycerol--glycerol-3-phosphate 3-phosphatidyltransferase (PGS1, YCL004W, P25578); Phosphatidate cytidylyltransferase (CDS1, YBR029C, P38221); Cardiolipin synthase (CRD1, YDL142C, Q07560); Lipase 5 (TGL5, YOR081C, Q12043); Lipase 4 (TGL4, YKR089C, P36165); Phosphatidylglycerophosphatase GEP4, mitochondrial (GEP4, YHR100C, P38812); Taz1p (N1NWI7); Cld1p (N1P9W4); Mitochondrial distribution and morphology protein 35 (MDM35, YKL053C-A, O60200); Mitochondrial distribution and morphology protein 10 (MDM10, YAL010C, P18409); Maintenance of mitochondrial morphology protein 1 (MMM1, YLL006W, P41800); Mitochondrial distribution and morphology protein 34 (MDM34, YGL219C, P53083); Phosphatidate cytidylyltransferase, mitochondrial (TAM41, YGR046W, P53230); Protein UPS1, mitochondrial (UPS1, YLR193C, Q05776); Lysophosphatidic acid:oleoyl-CoA acyltransferase 1 (LOA1, YPR139C, Q06508); Mitochondrial distribution and morphology protein 12 (MDM12, YOL009C, Q92328)

Metabolites:
Coenzyme A; Glycerol 3-phosphate; Pyrophosphate; LPA(16:0/0:0); Cytidine triphosphate; Palmityl-CoA; Dihydroxyacetone phosphate; Cytidine monophosphate; NADPH; NADP; hexadec-2-enoyl-CoA; palmitoyl-CoA; hydron; water; phosphate; PA(16:0/16:1(9Z)); CL(14:1(11Z)/15:1(9Z)/15:1(9Z)/26:0); 1-MLCL(0:0/16:0/16:0/16:0); 2-MLCL(16:0/16:0/16:0/0:0); CDP-DG(14:1(11Z)/15:1(9Z)); CDP-DG(15:1(9Z)/26:0); PA(14:1(11Z)/15:1(9Z)); PGP(16:0/16:0); PG(16:0/16:0); Glycerone phosphate

Pathway: Cardiolipin Biosynthesis CL(14:1(11Z)/15:1(9Z)/15:1(9Z)/26:0) (PW009916)